One subsystem of EMBL GEMs Sneathia sanguinegens CCUG41628, a genome-scale metabolic model of Sneathia sanguinegens CCUG41628: 48 reactions and 19 genes.
The model file names no subsystems; reactions are grouped by the subsystem or pathway that their identifiers have in BiGG, VMH, KEGG or MetaCyc, so a group may be only a fragment of its pathway.

1. D-alanine-D-alanine ligase (reversible), EC 6.3.2.4
   2 D-Alanine + ATP ⇌ ADP + D-Alanyl-D-alanine + H+ + Phosphate  (cytosol)
   Genes: ABZU13_RS06120

2. UDP-N-acetylmuramoyl-L-alanyl-D-glutamyl-meso-2,6-diaminopimeloyl-D-alanyl-D-alanine synthetase, EC 6.3.2.10
   D-Alanyl-D-alanine + ATP + UDP-N-acetylmuramoyl-L-alanyl-D-gamma-glutamyl-meso-2,6-diaminopimelate → ADP + H+ + Phosphate + UDP-N-acetylmuramoyl-L-alanyl-D-glutamyl-meso-2,6-diaminopimeloyl-D-alanyl-D-alanine  (cytosol)
   Genes: WP_066728146.1

3. Phospho-N-acetylmuramoyl-pentapeptide-transferase (meso-2,6-diaminopimelate), EC 2.7.8.13
   Undecaprenyl phosphate + UDP-N-acetylmuramoyl-L-alanyl-D-glutamyl-meso-2,6-diaminopimeloyl-D-alanyl-D-alanine → Undecaprenyl-diphospho-N-acetylmuramoyl-L-alanyl-D-glutamyl-meso-2,6-diaminopimeloyl-D-alanyl-D-alanine + UMP  (cytosol)
   Genes: mraY

4. UDP-N-acetylglucosamine-N-acetylmuramyl-(pentapeptide)pyrophosphoryl-undecaprenol N-acetylglucosamine transferase, EC 2.4.1.227
   UDP-N-acetyl-D-glucosamine + Undecaprenyl-diphospho-N-acetylmuramoyl-L-alanyl-D-glutamyl-meso-2,6-diaminopimeloyl-D-alanyl-D-alanine → H+ + Undecaprenyl-diphospho-N-acetylmuramoyl-(N-acetylglucosamine)-L-ala-D-glu-meso-2,6-diaminopimeloyl-D-ala-D-ala + UDP  (cytosol)
   Genes: murG or ABZU13_RS04665

5. PBP substrate translocator
   Undecaprenyl-diphospho-N-acetylmuramoyl-(N-acetylglucosamine)-L-ala-D-glu-meso-2,6-diaminopimeloyl-D-ala-D-ala [cytosol] ⇌ Undecaprenyl-diphospho-N-acetylmuramoyl-(N-acetylglucosamine)-L-ala-D-glu-meso-2,6-diaminopimeloyl-D-ala-D-ala [extracellular space]

6. Fatty-acid-CoA thioesterase (octadecenoate)
   H2O + Octadecenoyl-CoA (n-C18:1CoA) → CoA + H+ + Octadecenoate (n-C18:1)  (cytosol)

7. Acyl-[acyl-carrier-protein] synthetase  (n-C18:1)
   Acyl carrier protein + ATP + Octadecenoate (n-C18:1) → AMP + Cis-octadec-11-enoyl-[acyl-carrier protein] (n-C18:1) + Diphosphate  (cytosol)
   Genes: WP_066730051.1

8. Fatty-acid-CoA ligase (tetradecenoate transport via vectoral Co-A coupling)
   ATP [cytosol] + CoA [cytosol] + H+ [periplasm] + Tetradecenoate (n-C14:1) [periplasm] → AMP [cytosol] + H+ [cytosol] + Diphosphate [cytosol] + Tetradecenoyl-CoA (n-C14:1CoA) [cytosol]

9. Fatty-acid-CoA thioesterase (tetradecenoate)
   H2O + Tetradecenoyl-CoA (n-C14:1CoA) → CoA + H+ + Tetradecenoate (n-C14:1)  (cytosol)

10. Acyl-[acyl-carrier-protein] synthetase  (n-C14:1), EC 6.2.1.20
   Acyl carrier protein + ATP + Tetradecenoate (n-C14:1) → AMP + Diphosphate + Cis-tetradec-7-enoyl-[acyl-carrier protein] (n-C14:1)  (cytosol)
   Genes: WP_066730051.1

11. Fatty-acyl-ACP hydrolase, EC 3.1.2.14
   H2O + Cis-tetradec-7-enoyl-[acyl-carrier protein] (n-C14:1) → Acyl carrier protein + H+ + Tetradecenoate (n-C14:1)  (cytosol)

12. Acyl-[acyl-carrier-protein] synthetase (n-C14:0), EC 6.2.1.20
   Acyl carrier protein + ATP + Tetradecanoate (n-C14:0) → AMP + Myristoyl-ACP (n-C14:0ACP) + Diphosphate  (cytosol)
   Genes: WP_066730051.1

13. Acyl-[acyl-carrier-protein] synthetase  (n-C16:0), EC 6.2.1.20
   Acyl carrier protein + ATP + Hexadecanoate (n-C16:0) → AMP + Palmitoyl-ACP (n-C16:0ACP) + Diphosphate  (cytosol)
   Genes: WP_066730051.1

14. Acyl-[acyl-carrier-protein] synthetase  (n-C16:1)
   Acyl carrier protein + ATP + Hexadecenoate (n-C16:1) → AMP + Cis-hexadec-9-enoyl-[acyl-carrier protein] (n-C16:1) + Diphosphate  (cytosol)
   Genes: WP_066730051.1

15. Acyl-[acyl-carrier-protein] synthetase  (n-C18:0), EC 6.2.1.20
   Acyl carrier protein + ATP + Octadecanoate (n-C18:0) → AMP + Octadecanoyl-ACP (n-C18:0ACP) + Diphosphate  (cytosol)
   Genes: WP_066730051.1

16. Acyl-[acyl-carrier-protein] synthetase  (n-C12:0), EC 6.2.1.
   Acyl carrier protein + ATP + Dodecanoate (n-C12:0) → AMP + Dodecanoyl-ACP (n-C12:0ACP) + Diphosphate  (cytosol)
   Genes: WP_066730051.1

17. Fatty-acyl-ACP hydrolase, EC 3.1.2.21
   Dodecanoyl-ACP (n-C12:0ACP) + H2O → Acyl carrier protein + Dodecanoate (n-C12:0) + H+  (cytosol)

18. Acyl-[acyl-carrier-protein] synthetase  (n-C10:0), EC 6.2.1.20
   Acyl carrier protein + ATP + Decanoate (n-C10:0) → AMP + Decanoyl-ACP (n-C10:0ACP) + Diphosphate  (cytosol)
   Genes: WP_066730051.1

19. Fatty-acyl-ACP hydrolase, EC 3.1.2.21
   Decanoyl-ACP (n-C10:0ACP) + H2O → Acyl carrier protein + Decanoate (n-C10:0) + H+  (cytosol)

20. Acyl-[acyl-carrier-protein] synthetase  (n-C8:0), EC 6.2.1.
   Acyl carrier protein + ATP + Octanoate (n-C8:0) → AMP + Octanoyl-ACP (n-C8:0ACP) + Diphosphate  (cytosol)
   Genes: WP_066730051.1

21. Fatty-acyl-ACP hydrolase, EC 3.1.2.21
   H2O + Octanoyl-ACP (n-C8:0ACP) → Acyl carrier protein + H+ + Octanoate (n-C8:0)  (cytosol)

22. Fatty-acid-CoA ligase (hexadecanoate transport via vectoral Co-A coupling)
   ATP [cytosol] + CoA [cytosol] + H+ [periplasm] + Hexadecanoate (n-C16:0) [periplasm] → AMP [cytosol] + H+ [cytosol] + Palmitoyl-CoA (n-C16:0CoA) [cytosol] + Diphosphate [cytosol]

23. Fatty-acid-CoA ligase (hexadecenoate transport via vectoral Co-A coupling)
   ATP [cytosol] + CoA [cytosol] + H+ [periplasm] + Hexadecenoate (n-C16:1) [periplasm] → AMP [cytosol] + H+ [cytosol] + Hexadecenoyl-CoA (n-C16:1CoA) [cytosol] + Diphosphate [cytosol]

24. Fatty-acid-CoA thioesterase (hexadecenoate)
   H2O + Hexadecenoyl-CoA (n-C16:1CoA) → CoA + H+ + Hexadecenoate (n-C16:1)  (cytosol)

25. Fatty-acid-CoA ligase (hexanoate transport via vectoral Co-A coupling)
   ATP [cytosol] + CoA [cytosol] + H+ [periplasm] + Hexanoate (n-C6:0) [periplasm] → AMP [cytosol] + H+ [cytosol] + Hexanoyl-CoA (n-C6:0CoA) [cytosol] + Diphosphate [cytosol]

26. Fatty-acid-CoA ligase (octanoate transport via vectoral Co-A coupling)
   ATP [cytosol] + CoA [cytosol] + H+ [periplasm] + Octanoate (n-C8:0) [periplasm] → AMP [cytosol] + H+ [cytosol] + Octanoyl-CoA (n-C8:0CoA) [cytosol] + Diphosphate [cytosol]

27. Fatty-acid-CoA thioesterase (octanoate)
   H2O + Octanoyl-CoA (n-C8:0CoA) → CoA + H+ + Octanoate (n-C8:0)  (cytosol)

28. Glucosamine-1-phosphate N-acetyltransferase, EC 2.3.1.157
   Acetyl-CoA + D-Glucosamine 1-phosphate → N-Acetyl-D-glucosamine 1-phosphate + CoA + H+  (cytosol)
   Genes: glmU

29. UDP-N-acetylglucosamine diphosphorylase, EC 2.7.7.23
   N-Acetyl-D-glucosamine 1-phosphate + H+ + UTP → Diphosphate + UDP-N-acetyl-D-glucosamine  (cytosol)
   Genes: glmU

30. UDP-N-acetylglucosamine 1-carboxyvinyltransferase, EC 2.5.1.7
   Phosphoenolpyruvate + UDP-N-acetyl-D-glucosamine → Phosphate + UDP-N-acetyl-3-O-(1-carboxyvinyl)-D-glucosamine  (cytosol)
   Genes: WP_066730140.1

31. UDP-N-acetylenolpyruvoylglucosamine reductase, EC 1.3.1.98
   H+ + NADPH + UDP-N-acetyl-3-O-(1-carboxyvinyl)-D-glucosamine → NADP+ + UDP-N-acetylmuramate  (cytosol)
   Genes: WP_066728357.1

32. UDP-N-acetylmuramoyl-L-alanine synthetase, EC 6.3.2.8
   L-Alanine + ATP + UDP-N-acetylmuramate → ADP + H+ + Phosphate + UDP-N-acetylmuramoyl-L-alanine  (cytosol)
   Genes: WP_066728359.1

33. UDP-N-acetylmuramoyl-L-alanyl-D-glutamate synthetase, EC 6.3.2.9
   ATP + D-Glutamate + UDP-N-acetylmuramoyl-L-alanine → ADP + H+ + Phosphate + UDP-N-acetylmuramoyl-L-alanyl-D-glutamate  (cytosol)
   Genes: murD

34. UDP-N-acetylmuramoyl-L-alanyl-D-glutamyl-meso-2,6-diaminopimelate synthetase, EC 6.3.2.13
   Meso-2,6-Diaminoheptanedioate + ATP + UDP-N-acetylmuramoyl-L-alanyl-D-glutamate → ADP + H+ + Phosphate + UDP-N-acetylmuramoyl-L-alanyl-D-gamma-glutamyl-meso-2,6-diaminopimelate  (cytosol)
   Genes: ABZU13_RS01070

35. UTP-glucose-1-phosphate uridylyltransferase (irreversible), EC 2.7.7.9
   D-Glucose 1-phosphate + H+ + UTP → Diphosphate + UDPglucose  (cytosol)
   Genes: galU

36. UDPglucose 6-dehydrogenase, EC 1.1.1.22
   H2O + 2 NAD+ + UDPglucose → 3 H+ + 2 NADH + UDP-D-glucuronate  (cytosol)

37. Glutamine-fructose-6-phosphate transaminase, EC 2.6.1.16
   D-Fructose 6-phosphate + L-Glutamine → D-Glucosamine 6-phosphate + L-Glutamate  (cytosol)
   Genes: glmS

38. Phosphoglucosamine mutase, EC 5.4.2.10
   D-Glucosamine 1-phosphate ⇌ D-Glucosamine 6-phosphate  (cytosol)
   Genes: WP_066729973.1

39. Glutamate racemase, EC 5.1.1.3
   D-Glutamate ⇌ L-Glutamate  (cytosol)
   Genes: murI

40. Murein D,D-carboxypeptidase (murein5px4p) (periplasm), EC 3.4.16.4
   H2O + Two disacharide linked murein units, pentapeptide crosslinked tetrapeptide (A2pm->D-ala) (middle of chain) → D-Alanine + Two disacharide linked murein units, tetrapeptide corsslinked tetrapeptide (A2pm->D-ala) (middle of chain)  (extracellular space)
   Genes: ABZU13_RS02830

41. Murein D,D-carboxypeptidase (murein5px4px4p) (periplasm), EC 3.4.16.4
   H2O + Three disacharide linked murein units (pentapeptide crosslinked tetrapeptide (A2pm->D-ala) tetrapeptide corsslinked tetrapeptide (A2pm->D-ala)) (middle of chain) → D-Alanine + Three disacharide linked murein units (tetrapeptide crosslinked tetrapeptide (A2pm->D-ala) & tetrapeptide corsslinked tetrapeptide (A2pm->D-ala)) (middle of chain)  (extracellular space)
   Genes: ABZU13_RS02830

42. Murein D,D-carboxypeptidase (murein5p5p) (periplasm), EC 3.4.16.4
   H2O + Two linked disacharide pentapeptide murein units (uncrosslinked, middle of chain) → D-Alanine + Two linked disacharide pentapeptide and tetrapeptide murein units (uncrosslinked, middle of chain)  (extracellular space)
   Genes: ABZU13_RS02830

43. Murein D,D-carboxypeptidase (murein5p4p) (periplasm), EC 3.4.16.4
   H2O + Two linked disacharide pentapeptide and tetrapeptide murein units (uncrosslinked, middle of chain) → D-Alanine + Two linked disacharide tetrapeptide murein units (uncrosslinked, middle of chain)  (extracellular space)
   Genes: ABZU13_RS02830

44. Murein D,D-carboxypeptidase (murein5p3p) (periplasm), EC 3.4.16.4
   H2O + Two linked disacharide pentapeptide and tripeptide murein units (uncrosslinked, middle of chain) → D-Alanine + Two linked disacharide tetrapeptide and tripeptide murein units (uncrosslinked, middle of chain)  (extracellular space)
   Genes: ABZU13_RS02830

45. Undecaprenyl-diphosphatase
   H2O + Undecaprenyl diphosphate → H+ + Phosphate + Undecaprenyl phosphate  (cytosol)
   Genes: ABZU13_RS00585

46. Undecaprenyl-diphosphatase (periplasm)
   H2O + Undecaprenyl diphosphate → H+ + Phosphate + Undecaprenyl phosphate  (extracellular space)
   Genes: ABZU13_RS00585

47. GDP-mannose phyrophosphatase, EC 3.6.1.21
   GDP-D-mannose + H2O → GMP + 2 H+ + D-Mannose 1-phosphate  (cytosol)

48. Mannose-1-phosphate guanylyltransferase (GDP), EC 2.7.7.22
   GDP + H+ + D-Mannose 1-phosphate → GDP-D-mannose + Phosphate  (cytosol)
   Genes: ABZU13_RS01240

Subsystem: Cell Envelope Biosynthesis